Pantoea.dispersa_25_model (LanCong07/maize), a genome-scale metabolic model of Pantoea dispersa: subsystems with one or two reactions
The model file names no subsystems; reactions are grouped by the subsystem or pathway that their identifiers have in BiGG, VMH, KEGG or MetaCyc, so a group may be only a fragment of its pathway.

Lipids
- Nicotinamide adenine dinucleotide + Palmitoyl-CoA (n-C16:0CoA) ⇌ H+ + Trans-Hexadec-2-enoyl-CoA + Nicotinamide adenine dinucleotide - reduced in the cytosol. Acyl-CoA dehydrogenase (hexadecanoyl-CoA), encoded by bin1_fa_3.

Pyruvate Met
- Acetyl phosphate + H2O → Acetate + H+ + Phosphate in the cytosol. Acylphosphatase (2) (EC 3.6.1.7), no gene assigned.

Purine synthesis
- Adenosine + GTP → AMP + GDP + H+ in the cytosol. Adenosine kinase, no gene assigned.

Ubiquinone Biosynthesis
- 2-Demethylmenaquinone 8 + S-Adenosyl-L-methionine + H+ → S-Adenosyl-L-homocysteine + Menaquinol 8 in the cytosol. S-adenosylmethione:2-demthylmenaquinone methyltransferase (menaquinone 8), no gene assigned.

Cysteine Metabolism
- Cys Gly + H2O → L-Cysteine + Glycine in the cytosol. Alanyl aminopeptidase (cys-gly) (EC 3.4.11.1, 3.4.11.2, 3.4.11.23, 3.4.13.-, 3.4.13.18), no gene assigned.

Purine metabolism
- ATP + Reduced FMN → DATP + FMN C17H19N4O9P + H2O in the cytosol. ANTDR, no gene assigned.
- Reduced FMN + GTP → DGTP + FMN C17H19N4O9P + H2O in the cytosol. RNTR2_2, no gene assigned.

Aromatic Compound degradation
- ATP + Benzoate + Coenzyme A + 4 H+ → AMP + Benzoyl-CoA + Diphosphate in the cytosol. Benzoate CoA ligase (EC 6.2.1.25), no gene assigned.
- Coenzyme A + 4 H+ + O-Succinylbenzoyl-CoA ⇌ Benzoyl-CoA + Succinyl-CoA in the cytosol. Benzoylsuccinyl-CoA thiolase, no gene assigned.

ROS Detoxification
- 2 Hydrogen peroxide → 2 H2O + O2 in the cytosol. Catalase (EC 1.11.1.21, 1.11.1.6), encoded by bin1_fa_3.

Nitrogen metabolism
- ATP + CO2 + Ammonium ⇌ ADP + Carbamoyl phosphate + 2 H+ in the cytosol. Carbamate kinase (EC 2.7.2.2), no gene assigned.

Cell Envelope Biosynthesis, Cellulose Metabolism
- H2O [cytosol] + 4 UDPglucose [cytosol] → Cellulose (n=4 repeating units) [periplasm] + 4 H+ [cytosol] + 4 UDP [cytosol]. Cellulose synthase  UDP forming, encoded by bin1_fa_14.

Nucleotide Metabolism
- ATP + Ammonium + UTP → ADP + CTP + 2 H+ + Phosphate in the cytosol. CTP synthase  NH3 (EC 6.3.4.2), no gene assigned.

Other Amino Acid Metabolism
- D-Alanine + H2O + O2 → Hydrogen peroxide + Ammonium + Pyruvate in the cytosol. D amino acid oxidase (EC 1.4.3.19, 1.4.3.3), no gene assigned.

Fatty Acid Metabolism
- ATP + 9 Coenzyme A + 7 Flavin adenine dinucleotide oxidized + 8 H2O + 8 Nicotinamide adenine dinucleotide + Octadecenoate (n-C18:1) → 9 Acetyl-CoA + AMP + 7 Flavin adenine dinucleotide reduced + 8 H+ + 8 Nicotinamide adenine dinucleotide - reduced + Diphosphate in the cytosol. FAO10, no gene assigned.

Methane metabolism
- Formate + Nicotinamide adenine dinucleotide → CO2 + Nicotinamide adenine dinucleotide - reduced in the cytosol. Formate dehydrogenase (EC 1.2.1.2), encoded by bin1_fa_24.

Iron uptake and metabolism
- Iron (Fe3+) + Pyoverdine P putida specific ⇌ Ferrypyoverdine P putida KT2440 specific in the extracellular space. Ferripyoverdine complex formation  P putida KT2440 specific, spontaneous (no gene).

Cofactor and Prosthetic Group Metabolism
- ATP + FMN C17H19N4O9P + H+ → Flavin adenine dinucleotide oxidized + Diphosphate in the cytosol. FMN adenylyltransferase, no gene assigned.

Butanoate metabolism
- CO2 + H2O ⇌ H+ + Bicarbonate in the cytosol. HCO3 equilibration reaction (EC 4.2.1.1), spontaneous (no gene).

Transport, ABC system
- ATP [cytosol] + H2O [cytosol] + L-Homocysteine [periplasm] → ADP [cytosol] + H+ [cytosol] + L-Homocysteine [cytosol] + Phosphate [cytosol]. L hcys L transport via ABC system  periplasm, no gene assigned.

Cholesterol metabolism
- Acetoacetyl-CoA + Acetyl-CoA + H2O → Coenzyme A + H+ + Hydroxymethylglutaryl CoA in the cytosol. Hydroxymethylglutaryl CoA synthase (EC 2.3.3.10), no gene assigned.

Inorganic Ion Transport and Metabolism
- H+ [periplasm] + Potassium [periplasm] → H+ [cytosol] + Potassium [cytosol]. Potassium transport in via proton symport (periplasm), encoded by bin1_fa_10.
- H+ [periplasm] + Potassium [cytosol] → H+ [cytosol] + Potassium [periplasm]. Potassium transport out via proton antiport (periplasm), no gene assigned.

Oxidoreduction of electron transfer metabolites
- 4.5 H+ [cytosol] + Nicotinamide adenine dinucleotide - reduced [cytosol] + Ubiquinone-8 [cytosol] → 3.5 H+ [extracellular space] + Nicotinamide adenine dinucleotide [cytosol] + Ubiquinol-8 [cytosol]. NADH dehydrogenase (ubiquinone-8 & 3.5 protons) (EC 1.6.5.3), no gene assigned.

Nucleotides and nucleic acids
- GTP + Nicotinamide adenine dinucleotide → GDP + H+ + Nicotinamide adenine dinucleotide phosphate in the cytosol. NAD kinase  GTP (EC 2.7.1.23), no gene assigned.

Inorganic polyphosphates metabolism
- 47 GDP + Polyphosphate 50 → 47 GTP + Inorganic triphosphate in the cytosol. Polyphosphate utilization  GDP dependent, no gene assigned.
- 47 ATP + Inorganic triphosphate ⇌ 47 ADP + Polyphosphate 50 in the cytosol. Polyphosphate kinase  PolyP synthesis, no gene assigned.

CoA Biosynthesis
- D-4'-Phosphopantothenate + ATP + L-Cysteine → N-((R)-4-Phosphopantothenoyl)-L-cysteine + AMP + H+ + Diphosphate in the cytosol. 4'-Phosphopantothenate:L-cysteine ligase (EC 6.3.2.5), no gene assigned.

Glycolysis / Gluconeogenesis
- ATP + H2O + Pyruvate → AMP + 2 H+ + Phosphoenolpyruvate + Phosphate in the cytosol. Phosphoenolpyruvate synthase (EC 2.7.9.2), no gene assigned.

Purine metabolism (De novo)
- ATP + 2-(Formamido)-N1-(5-phospho-D-ribosyl)acetamidine → ADP + 5-amino-1-(5-phospho-D-ribosyl)imidazole + Phosphate + H+ in the cytosol. Phosphoribosylformylglycinamidine cyclo-ligase (EC 6.3.3.1), no gene assigned.

Histidine metabolism
- ATP + Alpha-D-Ribose 5-phosphate ⇌ AMP + H+ + 5-Phospho-alpha-D-ribose 1-diphosphate in the cytosol. Phosphoribosylpyrophosphate synthetase (EC 2.7.6.1), no gene assigned.

Pyrimidine metabolism
- CTP + Reduced FMN → DCTP + FMN C17H19N4O9P + H2O in the cytosol. RNTR3_2, no gene assigned.

Folate biosynthesis
- Folate + 2 H+ + 2 Nicotinamide adenine dinucleotide - reduced → 2 Nicotinamide adenine dinucleotide + 5,6,7,8-Tetrahydrofolate in the cytosol. 5,6,7,8-Tetrahydrofolate:NAD+ oxidoreductase (EC 1.5.1.3), no gene assigned.

Thiamine metabolism
- H2O + Thiamin monophosphate → Phosphate + Thiamin in the cytosol. Thiamin phosphatase (EC 3.1.3.2), no gene assigned.

Tyrosine, Tryptophan, and Phenylalanine Metabolism
- H2O + L-Tryptophan ⇌ Indole + Ammonium + Pyruvate in the cytosol. Tryptophanase (L-tryptophan) (EC 4.1.99.1), no gene assigned.

PEP-dependent transporter
- H2O [cytosol] + Phosphoenolpyruvate [cytosol] + UDP-N-acetyl-3-O-(1-carboxyvinyl)-D-glucosamine [extracellular space] → 3 H+ [cytosol] + Phosphate [cytosol] + Pyruvate [cytosol] + UDP-N-acetyl-3-O-(1-carboxyvinyl)-D-glucosamine [cytosol]. UACCpts, no gene assigned.

Aminosugar metabolism
- H2O + UDP-N-acetyl-D-glucosamine ⇌ N-Acetyl-D-mannosamine + H+ + UDP in the cytosol. UDP-N-acetyl-D-glucosamine 2-epimerase (Hydrolysis) (EC 3.2.1.183, 5.1.3.14, 5.1.3.7), no gene assigned.

Cell Wall/Membrane/Envelope Metabolism
- N-Acetyl-D-glucosamine 1-phosphate + UTP + H+ → Diphosphate + UDP-N-acetyl-D-glucosamine in the cytosol. UDP-N-acetylglucosamine diphosphorylase, no gene assigned.

Amino sugar and nucleotide sugar metabolism
- H+ + Nicotinamide adenine dinucleotide - reduced + UDP-N-acetyl-3-O-(1-carboxyvinyl)-D-glucosamine → Nicotinamide adenine dinucleotide + UDP-N-acetylmuramate in the cytosol. UAGHD, no gene assigned.

Biomass and maintenance functions
- ATP + H2O → ADP + H+ + Phosphate in the cytosol. ATP maintenance requirement (EC 3.6.1.15, 3.6.1.3, 3.6.1.5), no gene assigned.